A KEGG organism pathway
Organism: Sphingopyxis sp. J-6 (Prokaryotes > Bacteria > Alphaproteobacteria > Sphingopyxis)
The steps and any description are KEGG's general ones. This genome's genes are matched to them by orthology.

[Reaction sequence 1]
1) Sulfate => Adenylyl sulfate. ATP + Sulfate <=> Diphosphate + Adenylyl sulfate (R00529, EC 2.7.7.4). Catalysed by bifunctional enzyme CysN/CysC: cysN (V6U71_02720), cysN (V6U71_09655); sulfate adenylyltransferase subunit 2: cysD (V6U71_02715), cysD (V6U71_09650).
2) Adenylyl sulfate => 3'-Phosphoadenylyl sulfate. ATP + Adenylyl sulfate <=> ADP + 3'-Phosphoadenylyl sulfate (R00509, EC 2.7.1.25). Catalysed by bifunctional enzyme CysN/CysC: cysN.
3) 3'-Phosphoadenylyl sulfate => Sulfite. Thioredoxin + 3'-Phosphoadenylyl sulfate <=> Thioredoxin disulfide + Sulfite + Adenosine 3',5'-bisphosphate (R02021, EC 1.8.4.8). Catalysed by phosphoadenosine phosphosulfate reductase: V6U71_08145.
4) Sulfite => Hydrogen sulfide. Hydrogen sulfide + 3 NADP+ + 3 H2O <=> Sulfite + 3 NADPH + 3 H+ (R00858, EC 1.8.1.2). Catalysed by sulfite reductase (NADPH) hemoprotein beta-component: V6U71_08155.

[Further reactions]
Hydrogen sulfide => L-Cysteine. O-Acetyl-L-serine + Hydrogen sulfide <=> L-Cysteine + Acetate (R00897, EC 2.5.1.47). Catalysed by cysteine synthase: V6U71_05460, cysK (V6U71_09675).

The pathway described above: Sulfur cycle - Sphingopyxis sp. J-6
KEGG pathway spjj01320
Class: Pathway map

[Modules complete in this genome]
Cysteine biosynthesis, serine => cysteine (M00021)
